Cationic antimicrobial peptide (CAMP) resistance - Nostoc sp. ATCC 53789
KEGG pathway nost01503
Organism: Nostoc sp. ATCC 53789 (Prokaryotes > Bacteria > Cyanobacteriota > Nostoc)
Derived from the reference map by orthology, which does not show that the pathway is active here.
Class: Human Diseases > Drug resistance: antimicrobial

Interactions and regulation (reference wiring, genes placed by orthology)
  GJB62_02615 [acrA] group (GJB62_02615 [acrA], GJB62_12745 [acrA], GJB62_20115 [acrA], GJB62_22590 [acrA], GJB62_29780 [acrA]) binds GJB62_02620 [acrB] group (GJB62_02620 [acrB], GJB62_12740 [acrB], GJB62_20110 [acrB], GJB62_22585 [acrB], GJB62_27520 [acrB]).
  lpxA activates KDO2-lipid A.

Genes
  GJB62_12380: EamA family transporter [K12962]
  GJB62_05695: AMIN domain-containing protein [K01448; EC 3.5.1.28]
  GJB62_05700: AMIN domain-containing protein [K01448; EC 3.5.1.28]
  GJB62_06870: N-acetylmuramoyl-L-alanine amidase [K01448; EC 3.5.1.28]
  GJB62_10095: N-acetylmuramoyl-L-alanine amidase [K01448; EC 3.5.1.28]
  GJB62_23690: cell wall hydrolase [K01448; EC 3.5.1.28]
  GJB62_12585: peptidylprolyl isomerase [K03767; EC 5.2.1.8]
  GJB62_02615: efflux RND transporter periplasmic adaptor subunit [K03585]
  GJB62_12745: efflux RND transporter periplasmic adaptor subunit [K03585]
  GJB62_20115: efflux RND transporter periplasmic adaptor subunit [K03585]
  GJB62_22590: efflux RND transporter periplasmic adaptor subunit [K03585]
  GJB62_29780: efflux RND transporter periplasmic adaptor subunit [K03585]
  GJB62_02620: MMPL family transporter [K18138]
  GJB62_12740: AcrB/AcrD/AcrF family protein [K18138]
  GJB62_20110: efflux RND transporter permease subunit [K18138]
  GJB62_22585: AcrB/AcrD/AcrF family protein [K18138]
  GJB62_27520: efflux RND transporter permease subunit [K18138]
  lpxA (GJB62_25025): (GenBank) acyl-ACP--UDP-N-acetylglucosamine O-acyltransferase [K00677; EC 2.3.1.129]
  GJB62_22130: DUF2156 domain-containing protein [K14205; EC 2.3.2.3]
